Exchange/demand reaction in an organism or community that the file does not name
Subsystem of Flavobacterium_sp_S21_bc17_testmultiplegenomes (TheMEMOLab/SalmonMicrobialGenomeAtlas_SMGA), a genome-scale metabolic model of an organism or community that the file does not name. It holds 72 reactions.
The model file names no subsystems; reactions are grouped by the subsystem or pathway that their identifiers have in BiGG, VMH, KEGG or MetaCyc, so a group may be only a fragment of its pathway.

- ATP + H2O → H+ + ADP + Phosphate in the cytosol. DM_atp_c_, no gene assigned.
Boundary reactions, extracellular space, both ways: 1,2-Diacyl-sn-glycerol (dioctadecanoyl, n-C18:0); Adenosylcobalamin; L-Alanine; D-Alanyl-D-alanine; S-Adenosyl-L-methionine; L-Arginine; ARSENOBETAINE C5H11AsO2; L-Asparagine; L-Aspartate; Biotin; Calcium; Cob(I)alamin; Cadmium; Cys Gly; Choline; Chloride; CO2; Co2+; Copper; L-Cysteine; Fe2+; Iron (Fe3+); Folate; D-Glucose; L-Glutamine; L-Glutamate; Glycine; Glycine betaine; Glycerol; H+; Hydrogen; H2O; Mercury charged 2; L-Histidine; L-Isoleucine; Potassium; L-Leucine; L-Lysine; Methanol; L-Methionine; Magnesium; Manganese; Sodium; Nicotinate; Ammonium; NMN; Nitrite; Nitrate; O2; Pb; L-Phenylalanine; Protoheme; Phosphate; pnto_R; Diphosphate; L-Proline; Putrescine; Pyridoxal; Riboflavin; L-Serine; Sulfate; Spermidine; Thiamin; L-Threonine; L-Tryptophan; L-Tyrosine; L-Valine; Xanthosine; D-Xylose; Zinc.
Boundary reactions, cytosol, both ways: Biomass: total.